Toluene degradation - Rhodococcus sp. ZPP
KEGG pathway rhzp00623
Organism: Rhodococcus sp. ZPP (Prokaryotes > Bacteria > Actinomycetota > Rhodococcus)
Genes are placed on KEGG's reference pathway by orthology. The organism may not use every step.
Only part of this genome's gene assignments is listed here.
Class: Metabolism > Xenobiotics biodegradation and metabolism

## Reactions
- 4-Methylcatechol => 3-Methyl-cis,cis-hexadienedioate. 4-Methylcatechol + Oxygen <=> 3-Methyl-cis,cis-hexadienedioate (R05299, EC 1.13.11.1). Catalysed by catechol 1,2-dioxygenase: catA (HYG77_18780), catA (HYG77_19280).
